Cardiolipin Biosynthesis CL(14:1(9Z)/16:1(9Z)/22:0/22:0) (SMP0097375, PW098398)

Organism: Drosophila melanogaster
Category: Metabolite Pathway / Metabolic

Summary
Cardiolipin (CL) is an important component of the inner mitochondrial membrane where it constitutes about 20% of the total lipid composition. It is essential for the optimal function of numerous enzymes that are involved in mitochondrial energy metabolism (Wikipedia). Cardiolipin biosynthesis occurs mainly in the mitochondria, but there also exists an alternative synthesis route for CDP-diacylglycerol that takes place in the endoplasmic reticulum. This second route may supplement this pathway. All membrane-localized enzymes are coloured dark green in the image. First, dihydroxyacetone phosphate (or glycerone phosphate) from glycolysis is used by the cytosolic enzyme glycerol-3-phosphate dehydrogenase [NAD(+)] to synthesize sn-glycerol 3-phosphate. Second, the mitochondrial outer membrane enzyme glycerol-3-phosphate acyltransferase esterifies an acyl-group to the sn-1 position of sn-glycerol 3-phosphate to form 1-acyl-sn-glycerol 3-phosphate (lysophosphatidic acid or LPA). Third, the enzyme 1-acyl-sn-glycerol-3-phosphate acyltransferase converts LPA into phosphatidic acid (PA or 1,2-diacyl-sn-glycerol 3-phosphate) by esterifying an acyl-group to the sn-2 position of the glycerol backbone. PA is then transferred to the inner mitochondrial membrane to continue cardiolipin synthesis. Fourth, magnesium-dependent phosphatidate cytidylyltransferase catalyzes the conversion of PA into CDP-diacylglycerol. Fifth, CDP-diacylglycerol--glycerol-3-phosphate 3-phosphatidyltransferase synthesizes phosphatidylglycerophosphate (PGP). Sixth, phosphatidylglycerophosphatase and protein-tyrosine phosphatase dephosphorylates PGP to form phosphatidylglycerol (PG). Last, cardiolipin synthase catalyzes the synthesis of cardiolipin by transferring a phosphatidyl group from a second CDP-diacylglycerol to PG. It requires a divalent metal cation cofactor.

Steps
1. NADH + Dihydroxyacetone phosphate + Hydrogen Ion => NAD + Glycerol 3-phosphate; catalyst: Glycerol-3-phosphate dehydrogenase [NAD(+)], cytoplasmic (Gpdh)
2. Myristoleoyl-CoA + Glycerol 3-phosphate => Coenzyme A + LPA(14:1(9Z)/0:0); catalyst: BcDNA.GH07066 (mino)
3. LPA(14:1(9Z)/0:0) + Palmitoleyl-CoA => Coenzyme A + PA(14:1(9Z)/16:1(9Z)); catalyst: 1-acyl-sn-glycerol-3-phosphate acyltransferase (Agpat1)
4. Transport: PA(14:1(9Z)/16:1(9Z)) [Mitochondrial Outer Membrane] => PA(14:1(9Z)/16:1(9Z)) [Mitochondrial Inner Membrane]
5. PA(14:1(9Z)/16:1(9Z)) + Cytidine triphosphate => CDP-DG(14:1(9Z)/16:1(9Z)) + Pyrophosphate; catalyst: Phosphatidate cytidylyltransferase (CdsA-RA); EC 2.7.7.41
6. CDP-DG(14:1(9Z)/16:1(9Z)) + Glycerol 3-phosphate => PGP(14:1(9Z)/16:1(9Z)) + Cytidine monophosphate; catalyst: CDP-diacylglycerol--glycerol-3-phosphate 3-phosphatidyltransferase (PL D); EC 2.7.8.5
7. PGP(14:1(9Z)/16:1(9Z)) + Water => PG(14:1(9Z)/16:1(9Z)) + Phosphate; catalyst: Phosphatidylglycerophosphatase and protein-tyrosine phosphatase 1 (PTPMT1)
8. PG(14:1(9Z)/16:1(9Z)) + CDP-DG(22:0/22:0) => Cytidine monophosphate + CL(14:1(9Z)/16:1(9Z)/22:0/22:0); catalyst: Probable cardiolipin synthase (CMP-forming) (CLS)

Linked pathways
Glycolysis via Dihydroxyacetone phosphate

Proteins
Phosphatidate cytidylyltransferase (CdsA-RA, B6IDT4); BcDNA.GH07066 (mino, Q9Y137); 1-acyl-sn-glycerol-3-phosphate acyltransferase (Agpat1, Q9VYJ4); Glycerol-3-phosphate dehydrogenase [NAD(+)], cytoplasmic (Gpdh, Q9VML0); CDP-diacylglycerol--glycerol-3-phosphate 3-phosphatidyltransferase (PL D, Q9VE36); Phosphatidylglycerophosphatase and protein-tyrosine phosphatase 1 (PTPMT1, Q9VCI6); Probable cardiolipin synthase (CMP-forming) (CLS, Q9VBN4)

Metabolites
CDP-DG(14:1(9Z)/16:1(9Z)); CDP-DG(22:0/22:0); CL(14:1(9Z)/16:1(9Z)/22:0/22:0); Coenzyme A; Cytidine monophosphate; Cytidine triphosphate; Dihydroxyacetone phosphate; Glycerol 3-phosphate; Hydrogen Ion; LPA(14:1(9Z)/0:0); Myristoleoyl-CoA; NAD; NADH; PA(14:1(9Z)/16:1(9Z)); PG(14:1(9Z)/16:1(9Z)); PGP(14:1(9Z)/16:1(9Z)); Palmitoleyl-CoA; Phosphate; Pyrophosphate; Water

References
PMID 21676256, PMID 22409430, PMID 21985965, PMID 10731132, PMID 12537568, PMID 12537572